One subsystem of 2702.269 (emmamglass/bacterialvaginosis_interactions), a genome-scale metabolic model of Gardnerella vaginalis: 3 reactions and 4 genes.
The model file names no subsystems; reactions are grouped by the subsystem or pathway that their identifiers have in BiGG, VMH, KEGG or MetaCyc, so a group may be only a fragment of its pathway.
Identifiers like cgy:CGLY_10085 are KEGG genes, often of other species, which seem to stand in for this genome's matching genes.

reaction | equation | compartment | EC | gene rule | PMID
Phosphoglycolate Phosphatase, Glyoxysomal | 2-Phosphoglycolate + H2O → Glycolate + Phosphate | cytosol | 3.1.3.18 | cgy:CGLY_10085 or gvg:HMPREF0421_20820 | -
Formyltetrahydrofolate Hydrolase | H2O + 10-Formyltetrahydrofolate ⇌ Formate + H+ + Tetrahydrofolate | cytosol | 3.5.1.10 | hae:halTADL_3051 | -
1,2-Ethanediol:Nad+ Oxidoreductase | 1,2-Ethanediol + NAD ⇌ NADH + H+ + Glycolaldehyde | cytosol | 1.1.1.77 | gvh:HMPREF9231_0868 | -

Subsystem: Glyoxylate and dicarboxylate metabolism